AGORA2 Enterococcus faecalis SF28073: Valine, leucine, and isoleucine metabolism
Organism: Enterococcus faecalis SF28073
14 reactions and 7 genes.

reaction | equation | compartment | EC | gene rule | PMID
(S)-2-methylbutanoyl-CoA:enzyme N6-(dihydrolipoyl)lysine S-(2-methylbutanoyl)transferase | 2-methylbutanoyl-CoA(4-) + dihydrolipoamide <=> S-(2-Methylbutanoyl)-dihydrolipoamide + Coenzyme A | cytosol | 2.3.1.168 | UCM_RS07205 | -
3-methylbutanoyl-CoA:enzyme N6-(dihydrolipoyl)lysine | dihydrolipoamide + Isovaleryl-CoA <=> S-(2-Methylbutanoyl)-dihydrolipoamide + Coenzyme A | cytosol | 2.3.1.168 | UCM_RS07205 | -
LPAMMBT2 | 2-Methyl-1-hydroxybutyl-TPP + lipoamide <=> S-(2-Methylbutanoyl)-dihydrolipoamide + Thiamine diphosphate | cytosol | 1.2.4.4 | UCM_RS07215 and UCM_RS07210 | -
Branched-chain alpha-keto acid dehydrogenase, E1 component, beta subunit (EC 1.2.4.4) | 3-methyl-2-oxobutanoate + proton + Thiamine diphosphate => 2-Methyl-1-hydroxypropyl-TPP + Carbon dioxide | cytosol | 1.2.4.4 | UCM_RS07210 and UCM_RS07215 | -
LPAMMPT | 2-Methyl-1-hydroxypropyl-TPP + lipoamide <=> S-(2-Methylpropanoyl)-dihydrolipoamide + Thiamine diphosphate | cytosol | 1.2.4.4 | UCM_RS07210 and UCM_RS07215 | -
2-methylpropanoyl-coa[c]:enzyme N6-(dihydrolipoyl)lysine | dihydrolipoamide + isobutyryl-CoA(4-) <=> S-(2-Methylpropanoyl)-dihydrolipoamide + Coenzyme A | cytosol | 2.3.1.168 | UCM_RS07205 | -
3 methyl 2 oxopentanoate decarboxylase | 3-methyl-2-oxopentanoate + proton + Thiamine diphosphate => 2-Methyl-1-hydroxybutyl-TPP + Carbon dioxide | cytosol | 1.2.4.4 | UCM_RS07210 and UCM_RS07215 | -
4-methyl-2-oxopentanoate decarboxylase | 4-methyl-2-oxopentanoate + proton + Thiamine diphosphate => 3-Methyl-1-hydroxybutyl-TPP + Carbon dioxide | cytosol | 1.2.4.4 | UCM_RS07215 and UCM_RS07210 | -
LPAMMBT | 3-Methyl-1-hydroxybutyl-TPP + lipoamide <=> S-(3-Methylbutanoyl)-dihydrolipoamide + Thiamine diphosphate | cytosol | 1.2.4.4 | UCM_RS07215 and UCM_RS07210 | -
pyruvatethiamin diphosphate acetaldehydetransferase | proton + Pyruvate + Thiamine diphosphate => Carbon dioxide + Hydroxy ethyl Thiamin diphosphate | cytosol | 2.2.1.6 | UCM_RS05400 or (UCM_RS06095 and UCM_RS06100) | -
Lipoamide synthase | S-Acetyldihydrolipoamide + Thiamine diphosphate => Hydroxy ethyl Thiamin diphosphate + lipoamide | cytosol | 1.2.4.1 | UCM_RS06095 and UCM_RS06100 | -
Isoleucine Transaminase | 2-Oxoglutarate + L-isoleucine <=> 3-methyl-2-oxopentanoate + L-glutamate | cytosol | 2.6.1.42 | 1158624.3.1494_18.peg | -
Leucine Transaminase | 2-Oxoglutarate + L-leucine <=> 4-methyl-2-oxopentanoate + L-glutamate | cytosol | 2.6.1.42, 2.6.1.6, 2.6.1.67 | 1158624.3.1494_18.peg | -
Valine Transaminase | 2-Oxoglutarate + L-valine <=> 3-methyl-2-oxobutanoate + L-glutamate | cytosol | 2.6.1.42, 2.6.1.6 | 1158624.3.1494_18.peg | -